# Biosynthesis of amino acids - Chlamydia trachomatis L2/434/Bu(i)
KEGG pathway ctli01230
Organism: Chlamydia trachomatis L2/434/Bu(i) (Prokaryotes > Bacteria > Chlamydiota > Chlamydia)
Derived from the reference map by orthology, which does not show that the pathway is active here.
Only part of this genome's gene assignments is listed here.
Class: Pathway map

Shikimate pathway, phosphoenolpyruvate + erythrose-4P => chorismate (module M00022, complete in this genome):
(1) Phosphoenolpyruvate + D-Erythrose 4-phosphate => 2-Dehydro-3-deoxy-D-arabino-heptonate 7-phosphate. Phosphoenolpyruvate + D-Erythrose 4-phosphate + H2O <=> 2-Dehydro-3-deoxy-D-arabino-heptonate 7-phosphate + Orthophosphate (R01826, EC 2.5.1.54). Catalysed by 3-deoxy-7-phosphoheptulonate synthase: CTLINITIAL_03325.
(2) 2-Dehydro-3-deoxy-D-arabino-heptonate 7-phosphate => 3-Dehydroquinate. 2-Dehydro-3-deoxy-D-arabino-heptonate 7-phosphate <=> 3-Dehydroquinate + Orthophosphate (R03083, EC 4.2.3.4). Catalysed by 3-dehydroquinate synthase: CTLINITIAL_03255.
(3) 3-Dehydroquinate => 3-Dehydroshikimate. 3-Dehydroquinate <=> 3-Dehydroshikimate + H2O (R03084, EC 4.2.1.10). Catalysed by 3-dehydroquinate dehydratase / shikimate dehydrogenase: CTLINITIAL_03260.
(4) 3-Dehydroshikimate => Shikimate. Shikimate + NADP+ <=> 3-Dehydroshikimate + NADPH + H+ (R02413, EC 1.1.1.25). Catalysed by 3-dehydroquinate dehydratase / shikimate dehydrogenase: CTLINITIAL_03260.
(5) Shikimate => Shikimate 3-phosphate. ATP + Shikimate <=> ADP + Shikimate 3-phosphate (R02412, EC 2.7.1.71). Catalysed by shikimate kinase: CTLINITIAL_03245.
(6) Shikimate 3-phosphate => 5-O-(1-Carboxyvinyl)-3-phosphoshikimate. Phosphoenolpyruvate + Shikimate 3-phosphate <=> Orthophosphate + 5-O-(1-Carboxyvinyl)-3-phosphoshikimate (R03460, EC 2.5.1.19). Catalysed by 3-phosphoshikimate 1-carboxyvinyltransferase: CTLINITIAL_03240.
(7) 5-O-(1-Carboxyvinyl)-3-phosphoshikimate => Chorismate. 5-O-(1-Carboxyvinyl)-3-phosphoshikimate <=> Chorismate + Orthophosphate (R01714, EC 4.2.3.5). Catalysed by chorismate synthase: CTLINITIAL_03250.

Glycolysis, core module involving three-carbon compounds (module M00002, complete in this genome):
(1) Glycerone phosphate <=> D-Glyceraldehyde 3-phosphate. D-Glyceraldehyde 3-phosphate <=> Glycerone phosphate (R01015, EC 5.3.1.1). Catalysed by triosephosphate isomerase (TIM): CTLINITIAL_03030.
(2) D-Glyceraldehyde 3-phosphate <=> 3-Phospho-D-glyceroyl phosphate. D-Glyceraldehyde 3-phosphate + Orthophosphate + NAD+ <=> 3-Phospho-D-glyceroyl phosphate + NADH + H+ (R01061, EC 1.2.1.12). Catalysed by glyceraldehyde 3-phosphate dehydrogenase (phosphorylating): CTLINITIAL_04000.
(3) 3-Phospho-D-glyceroyl phosphate <=> 3-Phospho-D-glycerate. ATP + 3-Phospho-D-glycerate <=> ADP + 3-Phospho-D-glyceroyl phosphate (R01512, EC 2.7.2.3). Catalysed by phosphoglycerate kinase: pgk (CTLINITIAL_00330).
(4) 3-Phospho-D-glycerate <=> 2-Phospho-D-glycerate. 2-Phospho-D-glycerate <=> 3-Phospho-D-glycerate (R01518, EC 5.4.2.11). Catalysed by 2,3-bisphosphoglycerate-dependent phosphoglycerate mutase: CTLINITIAL_00485.
(5) 2-Phospho-D-glycerate <=> Phosphoenolpyruvate. 2-Phospho-D-glycerate <=> Phosphoenolpyruvate + H2O (R00658, EC 4.2.1.11). Catalysed by enolase 1/2/3: CTLINITIAL_04430.
(6) Phosphoenolpyruvate => Pyruvate. ATP + Pyruvate <=> ADP + Phosphoenolpyruvate (R00200, EC 2.7.1.40). Catalysed by pyruvate kinase: CTLINITIAL_03055.

Pentose phosphate pathway, non-oxidative phase, fructose-6P => ribose-5P (module M00007, complete in this genome):
(1) D-Fructose 6-phosphate + D-Glyceraldehyde 3-phosphate <=> D-Erythrose 4-phosphate + D-Xylulose 5-phosphate (R01067, EC 2.2.1.1). Catalysed by transketolase: CTLINITIAL_00640.
(2) D-Erythrose 4-phosphate + D-Fructose 6-phosphate <=> Sedoheptulose 7-phosphate + D-Glyceraldehyde 3-phosphate. Sedoheptulose 7-phosphate + D-Glyceraldehyde 3-phosphate <=> D-Erythrose 4-phosphate + D-Fructose 6-phosphate (R08575, EC 2.2.1.2). Catalysed by transaldolase: CTLINITIAL_02945.
(3) Sedoheptulose 7-phosphate + D-Glyceraldehyde 3-phosphate <=> D-Ribose 5-phosphate + D-Xylulose 5-phosphate (R01641, EC 2.2.1.1). Catalysed by transketolase: CTLINITIAL_00640.
(4) D-Xylulose 5-phosphate <=> D-Ribulose 5-phosphate. D-Ribulose 5-phosphate <=> D-Xylulose 5-phosphate (R01529, EC 5.1.3.1). Catalysed by ribulose-phosphate 3-epimerase: CTLINITIAL_01980.
(5) D-Ribulose 5-phosphate <=> D-Ribose 5-phosphate. D-Ribose 5-phosphate <=> D-Ribulose 5-phosphate (R01056, EC 5.3.1.6). Catalysed by ribose 5-phosphate isomerase A: CTLINITIAL_02440.

Lysine biosynthesis, DAP aminotransferase pathway, aspartate => lysine (module M00527, partly present):
(1) L-Aspartate => 4-Phospho-L-aspartate. ATP + L-Aspartate <=> ADP + 4-Phospho-L-aspartate (R00480, EC 2.7.2.4). Catalysed by aspartate kinase: CTLINITIAL_03220.
(2) 4-Phospho-L-aspartate => L-Aspartate 4-semialdehyde. L-Aspartate 4-semialdehyde + Orthophosphate + NADP+ <=> 4-Phospho-L-aspartate + NADPH + H+ (R02291, EC 1.2.1.11). Catalysed by aspartate-semialdehyde dehydrogenase: CTLINITIAL_03225.
(3) L-Aspartate 4-semialdehyde => (2S,4S)-4-Hydroxy-2,3,4,5-tetrahydrodipicolinate. L-Aspartate 4-semialdehyde + Pyruvate <=> (2S,4S)-4-Hydroxy-2,3,4,5-tetrahydrodipicolinate + H2O (R10147, EC 4.3.3.7). Catalysed by 4-hydroxy-tetrahydrodipicolinate synthase: CTLINITIAL_03215.
(4) (2S,4S)-4-Hydroxy-2,3,4,5-tetrahydrodipicolinate => 2,3,4,5-Tetrahydrodipicolinate. 2,3,4,5-Tetrahydrodipicolinate + NAD+ + H2O <=> (2S,4S)-4-Hydroxy-2,3,4,5-tetrahydrodipicolinate + NADH + H+ (R04198, EC 1.17.1.8). Catalysed by 4-hydroxy-tetrahydrodipicolinate reductase: CTLINITIAL_03230. Alternatively: 2,3,4,5-Tetrahydrodipicolinate + NADP+ + H2O <=> (2S,4S)-4-Hydroxy-2,3,4,5-tetrahydrodipicolinate + NADPH + H+ (R04199, EC 1.17.1.8). Catalysed by 4-hydroxy-tetrahydrodipicolinate reductase: CTLINITIAL_03230.
(5) 2,3,4,5-Tetrahydrodipicolinate => LL-2,6-Diaminoheptanedioate. LL-2,6-Diaminoheptanedioate + 2-Oxoglutarate <=> 2,3,4,5-Tetrahydrodipicolinate + L-Glutamate + H2O (R07613, EC 2.6.1.83). Catalysed by LL-diaminopimelate aminotransferase: CTLINITIAL_03365.
(6) LL-2,6-Diaminoheptanedioate <=> meso-2,6-Diaminoheptanedioate (R02735, EC 5.1.1.7). Catalysed by diaminopimelate epimerase: CTLINITIAL_03580.
(7) meso-2,6-Diaminoheptanedioate => L-Lysine. Reaction R00451.

Further reactions:
- Indoleglycerol phosphate => L-Tryptophan. L-Serine + Indoleglycerol phosphate <=> L-Tryptophan + D-Glyceraldehyde 3-phosphate + H2O (R02722, EC 4.2.1.20). Catalysed by tryptophan synthase alpha chain: CTLINITIAL_02235; tryptophan synthase beta chain: CTLINITIAL_02230.
- D-Fructose 6-phosphate <=> D-Fructose 1,6-bisphosphate. ATP + D-Fructose 6-phosphate <=> ADP + D-Fructose 1,6-bisphosphate (R00756, EC 2.7.1.11). Catalysed by 6-phosphofructokinase 1: CTLINITIAL_02400.
- D-Fructose 1,6-bisphosphate <=> D-Glyceraldehyde 3-phosphate. D-Fructose 1,6-bisphosphate <=> Glycerone phosphate + D-Glyceraldehyde 3-phosphate (R01068, EC 4.1.2.13). Catalysed by fructose-bisphosphate aldolase, class I: CTLINITIAL_02450.
- Phenylpyruvate => L-Phenylalanine. L-Phenylalanine + 2-Oxoglutarate <=> Phenylpyruvate + L-Glutamate (R00694, EC 2.6.1.1). Catalysed by aspartate aminotransferase: CTLINITIAL_00025.
- 3-(4-Hydroxyphenyl)pyruvate => L-Tyrosine. L-Tyrosine + 2-Oxoglutarate <=> 3-(4-Hydroxyphenyl)pyruvate + L-Glutamate (R00734, EC 2.6.1.1). Catalysed by aspartate aminotransferase: CTLINITIAL_00025.
- L-Aspartate <=> Oxaloacetate. L-Aspartate + 2-Oxoglutarate <=> Oxaloacetate + L-Glutamate (R00355, EC 2.6.1.1). Catalysed by aspartate aminotransferase: CTLINITIAL_00025.
- Glycine <=> L-Serine. 5,10-Methylenetetrahydrofolate + Glycine + H2O <=> Tetrahydrofolate + L-Serine (R00945, EC 2.1.2.1). Catalysed by glycine hydroxymethyltransferase: CTLINITIAL_03590.

Modules complete in this genome:
- Shikimate pathway, phosphoenolpyruvate + erythrose-4P => chorismate (M00022)
- Glycolysis, core module involving three-carbon compounds (M00002)
- Pentose phosphate pathway, non-oxidative phase, fructose-6P => ribose-5P (M00007)
